Vitamin B12 metabolism in Helicobacter pylori Hp M3
Subsystem of AGORA2 Helicobacter pylori Hp M3, a genome-scale metabolic model of Helicobacter pylori Hp M3, version 2.01. It holds 10 reactions and 1 gene.
Reactions are grouped by the subsystem they have in other AGORA2 strains.

- ATP + Cobinamide + proton ⇌ Adenosyl cobinamide + triphosphate(5-) in the cytoplasm. Cobinamide adenyltransferase (EC 2.5.1.17), no gene assigned.
- Adenosyl cobinamide + ATP → Adenosyl cobinamide phosphate + ADP + proton in the cytoplasm. Adenosyl cobinamide kinase (EC 2.7.1.156), no gene assigned.
- Adenosyl cobinamide phosphate + GTP + proton → Adenosine-GDP-cobinamide + Diphosphate in the cytoplasm. Adenosyl cobinamide phosphate guanyltransferase (EC 2.7.1.156), no gene assigned.
- Adenosine-GDP-cobinamide + N1-(alpha-D-ribosyl)-5,6-dimethylbenzimidazole → Adenosylcobalamin + GMP + proton in the cytoplasm. Adenosylcobalamin 5-phosphate synthase (EC 3.1.3.73), no gene assigned.
- 2 S-Adenosyl-L-methionine + Coproporphyrinogen III → 2 Carbon dioxide + 2 5-Deoxyadenosine + 2 L-methionine + Protoporphyrinogen IX in the cytoplasm. Oxygen Independent coproporphyrinogen-III oxidase (EC 1.3.99.22), encoded by AYS18_RS04090.
- 3 Fumarate + Protoporphyrinogen IX → Protoporphyrin + 3 Succinate in the cytoplasm. protoporphyrinogen oxidase (anaerobic) (EC 1.3.3.4), no gene assigned.
- N1-(5-Phospho-alpha-D-ribosyl)-5,6-dimethylbenzimidazole + Water → hydrogenphosphate + N1-(alpha-D-ribosyl)-5,6-dimethylbenzimidazole in the cytoplasm. alpha-ribazole 5-phosphate phosphatase (EC 3.1.3.-), no gene assigned.
- 2 S-Adenosyl-L-methionine + Uroporphyrinogen III → 2 S-Adenosyl-L-homocysteine + dihydrosirohydrochlorin + proton in the cytoplasm. uroporphyrinogen methyltransferase (EC 2.1.1.107), no gene assigned.
- dihydrosirohydrochlorin + Nicotinamide adenine dinucleotide → proton + Nicotinamide adenine dinucleotide - reduced + sirohydrochlorin in the cytoplasm. sirohydrochlorin dehydrogenase (NAD) (EC 1.3.1.76, 2.1.1.107), no gene assigned.
- Fe2+ + sirohydrochlorin → 3 proton + Siroheme in the cytoplasm. sirohydrochlorin ferrochelatase (EC 2.1.1.107, 1.3.1.76, 4.99.1.4), no gene assigned.